One subsystem of 1244529.3 (emmamglass/Bacterial_Pathogens_GENRE_Database), a genome-scale metabolic model of Campylobacter fetus subsp. testudinum Sp3: 10 reactions and 3 genes.
The model file names no subsystems; reactions are grouped by the subsystem or pathway that their identifiers have in BiGG, VMH, KEGG or MetaCyc, so a group may be only a fragment of its pathway.
Gene identifiers with a prefix, such as phz:CHX26_03420, appear to be sequence matches in KEGG and can belong to other species.

1. Isovaleryl-Coa Dehydrogenase, EC 1.3.8.4, 1.3.99.10, 1.3.99.3
   Isovaleryl-CoA + FAD <=> Dimethylacryloyl-CoA + FADH2  (cytosol)
   Genes: phz:CHX26_03420

2. Valine Transaminase, EC 2.6.1.42, 2.6.1.6
   2-Oxoglutarate + L-Valine <=> L-Glutamate + 3-Methyl-2-oxobutanoate  (cytosol)
   Genes: camp:CFT03427_0310

3. Isoleucine Transaminase, EC 2.6.1.42
   2-Oxoglutarate + L-Isoleucine <=> 3MOP + L-Glutamate  (cytosol)
   Genes: camp:CFT03427_0310

4. BRANCHED-CHAINAMINOTRANSFERLEU-RXN, EC 2.6.1.42, 2.6.1.6, 2.6.1.67
   2-Oxoglutarate + L-Leucine <=> 4MOP + L-Glutamate  (cytosol)
   Genes: camp:CFT03427_0310

5. 3-methyl-2-oxobutanoate dehydrogenase, 4-Methyl-2-oxopentanoate transforming, EC 1.2.4.4
   TPP + H+ + 4MOP <=> 3-Methyl-1-hydroxybutyl-TPP + CO2  (cytosol)
   Genes: nba:CUN60_05185

6. rxn07433, EC 1.2.4.4
   Lipoamide + 3-Methyl-1-hydroxybutyl-TPP <=> S-(3-Methylbutanoyl)-dihydrolipoamide-E + TPP + H+  (cytosol)
   Genes: nba:CUN60_05185

7. rxn07435, EC 1.2.4.4
   Lipoamide + 2-Methyl-1-hydroxybutyl-TPP <=> S-(2-Methylbutanoyl)-dihydrolipoamide-E + TPP + H+  (cytosol)
   Genes: nba:CUN60_05185

8. 3-methyl-2-oxobutanoate dehydrogenase, 3-Methyl-2-oxopentanoate transforming, EC 1.2.4.4
   TPP + H+ + 3MOP <=> CO2 + 2-Methyl-1-hydroxybutyl-TPP  (cytosol)
   Genes: nba:CUN60_05185

9. 3-methyl-2-oxobutanoate dehydrogenase, 2-Methyl-1-hydroxypropyl-ThPP transforming, EC 1.2.4.4
   2-Methyl-1-hydroxypropyl-TPP + Lipoamide <=> TPP + S-(2-Methylpropionyl)-dihydrolipoamide  (cytosol)
   Genes: nba:CUN60_05185

10. 3-methyl-2-oxobutanoate dehydrogenase, EC 1.2.4.4
   TPP + H+ + 3-Methyl-2-oxobutanoate <=> CO2 + 2-Methyl-1-hydroxypropyl-TPP  (cytosol)
   Genes: nba:CUN60_05185

Subsystem: Valine, leucine and isoleucine degradation